# Cardiolipin Biosynthesis CL(8:0/8:0/a-17:0/24:0) (SMP0288687)

Organism: Homo sapiens
Category: Metabolite Pathway / Metabolic

## Description
Cardiolipin (CL) is an important component of the inner mitochondrial membrane where it constitutes about 20% of the total lipid composition. It is essential for the optimal function of numerous enzymes that are involved in mitochondrial energy metabolism (Wikipedia). Cardiolipin biosynthesis occurs mainly in the mitochondria, but there also exists an alternative synthesis route for CDP-diacylglycerol that takes place in the endoplasmic reticulum. This second route may supplement this pathway. All membrane-localized enzymes are coloured dark green in the image. First, dihydroxyacetone phosphate (or glycerone phosphate) from glycolysis is used by the cytosolic enzyme glycerol-3-phosphate dehydrogenase [NAD(+)] to synthesize sn-glycerol 3-phosphate. Second, the mitochondrial outer membrane enzyme glycerol-3-phosphate acyltransferase esterifies an acyl-group to the sn-1 position of sn-glycerol 3-phosphate to form 1-acyl-sn-glycerol 3-phosphate (lysophosphatidic acid or LPA). Third, the enzyme 1-acyl-sn-glycerol-3-phosphate acyltransferase converts LPA into phosphatidic acid (PA or 1,2-diacyl-sn-glycerol 3-phosphate) by esterifying an acyl-group to the sn-2 position of the glycerol backbone. PA is then transferred to the inner mitochondrial membrane to continue cardiolipin synthesis. Fourth, magnesium-dependent phosphatidate cytidylyltransferase catalyzes the conversion of PA into CDP-diacylglycerol. Fifth, CDP-diacylglycerol--glycerol-3-phosphate 3-phosphatidyltransferase synthesizes phosphatidylglycerophosphate (PGP). Sixth, phosphatidylglycerophosphatase and protein-tyrosine phosphatase dephosphorylates PGP to form phosphatidylglycerol (PG). Last, cardiolipin synthase catalyzes the synthesis of cardiolipin by transferring a phosphatidyl group from a second CDP-diacylglycerol to PG. It requires a divalent metal cation cofactor.

## References
PMID 16678169, PMID 21173190, PMID 22409430, PMID 18238778, PMID 24549054, PMID 7772607, PMID 14702039, PMID 17974005